29914471_MC_GEM (izzymgm/SBMLfiles_kbase): genome-scale metabolic model of an organism or community that the file does not name
File 29914471_MC_GEM.xml in the GitHub repository izzymgm/SBMLfiles_kbase.

The model has 343 reactions, 321 metabolites and 234 genes. Metabolites by compartment: CCO-CYTOSOL 299, CCO-PERI-ACT 19, CCO-EXTRACELLULAR 3.
The model file names no subsystems; reactions are grouped by the subsystem or pathway that their identifiers have in BiGG, VMH, KEGG or MetaCyc, so a group may be only a fragment of its pathway.

Subsystems (reactions, genes):
- Reactions with no subsystem: 86, 48
- Transport: 25, 12
- Exchange and demand reactions: 22, 0
- Fatty acid biosynthesis: 21, 2
- Purine metabolism: 17, 20
- Phenylalanine, tyrosine and tryptophan biosynthesis: 17, 16
- Pyrimidine metabolism: 14, 20
- Pentose phosphate pathway: 11, 13
- Glycolysis / Gluconeogenesis: 10, 13
- Valine, leucine and isoleucine biosynthesis: 10, 8
- Histidine metabolism: 10, 9
- Alanine, aspartate and glutamate metabolism: 9, 14
- Arginine and proline metabolism: 9, 7
- Glycine, serine and threonine metabolism: 9, 11
- Lysine biosynthesis: 9, 9
- Terpenoid backbone biosynthesis: 9, 5
- Nicotinate and nicotinamide metabolism: 7, 8
- Amino sugar and nucleotide sugar metabolism: 5, 4
- Cysteine and methionine metabolism: 4, 5
- Citrate cycle (TCA cycle): 4, 4
- Valine, leucine and isoleucine degradation: 3, 1
- Propanoate metabolism: 3, 0
- D-Glutamine and D-glutamate metabolism: 3, 3
- Peptidoglycan biosynthesis: 3, 3
- D-Alanine metabolism: 2, 2
- Pyruvate metabolism: 2, 3
- Taurine and hypotaurine metabolism: 2, 2
- Phenylalanine metabolism: 2, 2
- Aminoacyl-tRNA biosynthesis: 2, 3
- (aminomethyl)phosphonate degradation: 1, 1
- Carbon fixation in photosynthetic organisms: 1, 1
- Glutathione metabolism: 1, 1
- superpathway of branched chain amino acid biosynthesis: 1, 2
- Naphthalene degradation: 1, 1
- Toluene degradation: 1, 1
- L-cysteine biosynthesis III (from L-homocysteine): 1, 2
- superpathway of purine nucleotides de novo biosynthesis II: 1, 1
- Ubiquinone and other terpenoid-quinone biosynthesis: 1, 1
- Methane metabolism: 1, 1
- Glycerophospholipid metabolism: 1, 1
- Thiamine metabolism: 1, 1
- Starch and sucrose metabolism: 1, 2

Biomass reaction BIOMASS-EQUATION: CTP + (2E,6E)-farnesyl diphosphate + 41 ATP + GTP + UDP-N-acetyl-alpha-D-glucosamine + dGTP + ADP-alpha-D-glucose + CDP-1,2-dipalmitoylglycerol + L-threonine + L-histidine + L-methionine + di-trans,octa-cis-undecaprenyl diphosphate + 2-phospho-4-(cytidine 5'-diphospho)-2-C-methyl-D-erythritol + L-isoleucine + L-tryptophan + dCTP + L-proline + AMP + 0.0001 NADPH + 1-deoxy-D-xylulose 5-phosphate + L-asparagine + 2-C-methyl-D-erythritol-2,4-cyclodiphosphate + L-phenylalanine + 0.0001 S-adenosyl-L-methionine + L-leucine + L-glutamate + L-alanine + dipalmitoyl phosphatidate + L-glutamine + L-lysine + 0.0001 NAD+ + L-cysteine + L-aspartate + 2-C-methyl-D-erythritol 4-phosphate + L-tyrosine + 40 H2O + 0.0001 NADP+ + 0.0001 NADH + GMP + L-serine + L-arginine + isopentenyl diphosphate + 0.0001 chorismate + dATP + glycine + L-valine + dTTP + UTP + UDP-N-acetyl-alpha-D-muramoyl-L-alanyl-gamma-D-glutamyl-meso-2,6-diaminopimeloyl-D-alanyl-D-alanine + ditrans,octacis-undecaprenyldiphospho-N-acetyl-(N-acetylglucosaminyl)muramoyl-L-alanyl-gamma-D-glutamyl-meso-2,6-diaminopimeloyl-D-alanyl-D-alanine => 41 ADP + 40 phosphate + 40 H+